Amino sugar and nucleotide sugar metabolism in Staphylococcus aureus subsp. aureus N315
Subsystem of 158879.11 (emmamglass/PATHGENN), a genome-scale metabolic model of Staphylococcus aureus subsp. aureus N315. It holds 18 reactions and 23 genes.
The model file names no subsystems; reactions are grouped by the subsystem or pathway that their identifiers have in BiGG, VMH, KEGG or MetaCyc, so a group may be only a fragment of its pathway.
Gene identifiers with a prefix, such as sau:SA1255, appear to be sequence matches in KEGG and can belong to other species.

1. Protein-N(pai)-phosphohistidine:sugar N(pai)-phosphotransferase (rxn15746_c), EC 2.7.1.69
   N-Acetylmuramate + Protein N-pros-phosphohistidine ⇌ 2-acetamido-3-O-[(1R)-1-carboxylatoethyl]-2-deoxy-6-O-phosphonato-beta-D-glucopyranose + Protein histidine  (cytosol)
   Genes: sau:SA1255 or vhl:BME96_14850

2. Protein-N(pai)-phosphohistidine:sugar N(pai)-phosphotransferase (rxn15535_c), EC 2.7.1.69
   N-Acetyl-beta-D-glucosamine + Protein N-pros-phosphohistidine ⇌ N-Acetyl-D-glucosamine 6-phosphate + Protein histidine  (cytosol)
   Genes: sau:SA1547

3. N-Acetyl-D-glucosamine 6-phosphate 2-epimerase (rxn01506_c), EC 5.1.3.9
   N-Acetyl-D-glucosamine 6-phosphate ⇌ N-Acetylmannosamine 6-phosphate  (cytosol)
   Genes: sau:SA0307

4. N-Acetyl-D-glucosamine-6-phosphate amidohydrolase (rxn01484_c), EC 3.5.1.25
   H2O + N-Acetyl-D-glucosamine 6-phosphate ⇌ Acetate + D-Glucosamine phosphate  (cytosol)
   Genes: sau:SA0656

5. Glucosamine-Phosphate N-Acetyltransferase (rxn33205_c), EC 2.3.1.4
   Acetyl-CoA + D-Glucosamine phosphate → CoA + H+ + N-Acetyl-D-glucosamine 6-phosphate  (cytosol)
   Genes: nmr:Nmar_0540

6. N-Acetylmuramate 6-Phosphate Hydro-Lyase (N-Acetyl-D-Glucosamine 6-Phosphate Forming) (rxn15745_c), EC 4.2.1.126
   2-acetamido-3-O-[(1R)-1-carboxylatoethyl]-2-deoxy-6-O-phosphonato-beta-D-glucopyranose + H2O ⇌ D-Lactate + N-Acetyl-D-glucosamine 6-phosphate  (cytosol)
   Genes: sah:SaurJH1_0181

7. D-Glucosamine-6-Phosphate Aminohydrolase (Ketol Isomerizing) (rxn15061_c), EC 3.5.99.6
   H2O + D-Glucosamine phosphate ⇌ NH3 + 6-O-phosphonato-beta-D-fructofuranose  (cytosol)
   Genes: sbac:BVH56_02370 or sau:SA0527

8. Phosphoglucosamine Mutase (rxn32450_c), EC 5.4.2.10
   D-Glucosamine phosphate ⇌ D-Glucosamine1-phosphate  (cytosol)
   Genes: sau:SA1965

9. Glucosamine-1-Phosphate N-Acetyltransferase (rxn30020_c), EC 2.3.1.157
   D-Glucosamine1-phosphate + Acetyl-CoA → CoA + H+ + N-Acetyl-D-glucosamine1-phosphate  (cytosol)
   Genes: sau:SA0457

10. Udp-N-Acetylglucosamine Diphosphorylase (rxn30068_c), EC 2.7.7.23
   N-Acetyl-D-glucosamine1-phosphate + UTP ⇌ PPi + UDP-N-acetylglucosamine  (cytosol)
   Genes: sau:SA0457 or pmq:PM3016_6624

11. UDP-N-acetyl-D-glucosamine 2-epimerase (rxn00297_c), EC 5.1.3.14
   UDP-N-acetylglucosamine ⇌ UDP-N-acetyl-D-mannosamine  (cytosol)
   Genes: sah:SaurJH1_0155 or aem:CK911_10465 or sah:SaurJH1_2185

12. UDP-N-acetyl-D-mannosamine:NAD+ 1-oxidoreductase (rxn02377_c), EC 1.1.1.-, 1.1.1.336
   H2O + 2 NAD + UDP-N-acetyl-D-mannosamine ⇌ UDP-N-acetyl-D-mannosaminouronate + 2 NADH + 3 H+  (cytosol)
   Genes: sau:SA0158

13. Udp-N-Acetylglucosamine Hydro-Lyase (Inverting; Udp-2-Acetamido-2,6-Dideoxy-Beta-L-Arabino-Hexos-4-Ulose-Forming) (rxn16543_c), EC 4.2.1.115
   UDP-N-acetylglucosamine → UDP-2-acetamido-2,6-dideoxy-beta-L-arabino-4-hexulose + H2O  (cytosol)
   Genes: sau:SA0148 or gah:GAH_01467

14. Phosphoenolpyruvate:Udp-N-Acetyl-D-Glucosamine 1-Carboxyvinyl-Transferase (rxn00461_c), EC 2.5.1.7
   UDP-N-acetylglucosamine + Phosphoenolpyruvate → UDP-N-acetylglucosamine enolpyruvate + Phosphate  (cytosol)
   Genes: sau:SA1926 or sau:SA1902

15. UDP-N-acetylmuramate:NADP+ oxidoreductase (rxn02285_c), EC 1.1.1.158, 1.3.1.98
   NADP + UDP-MurNAc ⇌ NADPH + H+ + UDP-N-acetylglucosamine enolpyruvate  (cytosol)
   Genes: sau:SA0693

16. UDP-N-acetylmuramate:NADP+ oxidoreductase (rxn02284_c), EC 1.1.1.158, 1.3.1.98
   UDP-MurNAc + NAD ⇌ NADH + H+ + UDP-N-acetylglucosamine enolpyruvate  (cytosol)
   Genes: sau:SA0693

17. Udp-4-Deoxy-4-Formamido-L-Arabinose:Undecaprenyl-Phosphate 4-Deoxy-4-Formamido-L-Arabinosyltransferase (rxn07476_c), EC 2.4.2.-, 2.7.8.30
   UDP-L-Ara4FN + H+ + Undecaprenylphosphate ⇌ Undecaprenyl phosphate alpha-L-Ara4FN + UDP  (cytosol)
   Genes: dav:DESACE_07045

18. N-Acetylneuraminate pyruvate-lyase (N-acetyl-D-mannosamine-forming) (rxn15267_c), EC 4.1.3.3
   5-acetamido-3,5-dideoxy-D-glycero-beta-D-galacto-non-2-ulopyranosonate ⇌ N-Acetyl-D-mannosamine + Pyruvate  (cytosol)
   Genes: sau:SA0304

Genes: sau:SA0307, sau:SA1255, vhl:BME96_14850, sah:SaurJH1_0155, aem:CK911_10465, sah:SaurJH1_2185, sau:SA0148, gah:GAH_01467, nmr:Nmar_0540, sbac:BVH56_02370, sau:SA0527, sau:SA1926, sau:SA1902, sau:SA0158, sau:SA0457, pmq:PM3016_6624, dav:DESACE_07045, sau:SA0693, sau:SA1547, sau:SA0304, sau:SA1965, sau:SA0656, sah:SaurJH1_0181